# Toluene degradation - Azoarcus sp. CIB
KEGG pathway azi00623
Organism: Azoarcus sp. CIB (Prokaryotes > Bacteria > Betaproteobacteria > Azoarcus)
Derived from the reference map by orthology, which does not show that the pathway is active here.
Class: Metabolism > Xenobiotics biodegradation and metabolism

Toluene degradation, anaerobic, toluene => benzoyl-CoA (module M00418, complete in this genome)
(1) Toluene => Benzylsuccinate. Toluene + Fumarate <=> Benzylsuccinate (R05598, EC 4.1.99.11). Catalysed by benzylsuccinate synthase alpha subunit: AzCIB_4506, AzCIB_4504, AzCIB_4505.
(2) Benzylsuccinate => Benzylsuccinyl-CoA. Benzylsuccinate + Succinyl-CoA <=> Benzylsuccinyl-CoA + Succinate (R05588, EC 2.8.3.15). Catalysed by benzylsuccinate CoA-transferase BbsE subunit: AzCIB_4522; benzylsuccinate CoA-transferase BbsF subunit: AzCIB_4521.
(3) Benzylsuccinyl-CoA => E-Phenylitaconyl-CoA. Benzylsuccinyl-CoA + 2 Electron-transferring flavoprotein <=> E-Phenylitaconyl-CoA + 2 Reduced electron-transferring flavoprotein (R05584, EC 1.3.8.3). Catalysed by (R)-benzylsuccinyl-CoA dehydrogenase: AzCIB_4519.
(4) E-Phenylitaconyl-CoA => (2S)-[(R)-Hydroxy(phenyl)methyl]succinyl-CoA. E-Phenylitaconyl-CoA + H2O <=> (2S)-[(R)-Hydroxy(phenyl)methyl]succinyl-CoA (R05599, EC 4.2.1.180). Catalysed by (E)-benzylidenesuccinyl-CoA hydratase: AzCIB_4518.
(5) (2S)-[(R)-Hydroxy(phenyl)methyl]succinyl-CoA => (S)-2-Benzoylsuccinyl-CoA. (2S)-[(R)-Hydroxy(phenyl)methyl]succinyl-CoA + NAD+ <=> (S)-2-Benzoylsuccinyl-CoA + NADH + H+ (R05575, EC 1.1.1.429). Catalysed by (2S)-[(R)-hydroxy(phenyl)methyl]-succinyl-CoA dehydrogenase BbsC subunit: AzCIB_4524; (2S)-[(R)-hydroxy(phenyl)methyl]-succinyl-CoA dehydrogenase BbsD subunit: AzCIB_4523.
(6) (S)-2-Benzoylsuccinyl-CoA => Benzoyl-CoA. (S)-2-Benzoylsuccinyl-CoA + CoA <=> Benzoyl-CoA + Succinyl-CoA (R05587, EC 2.3.1.310). Catalysed by benzoylsuccinyl-CoA thiolase BbsA subunit: AzCIB_4526; benzoylsuccinyl-CoA thiolase BbsB subunit: AzCIB_4525.

Further reactions
- 4-Cresol => 4-Hydroxybenzaldehyde. 4-Cresol + 4 Oxidized azurin + H2O <=> 4-Hydroxybenzaldehyde + 4 Reduced azurin + 4 H+ (R02675, EC 1.17.9.1). Catalysed by 4-cresol dehydrogenase (hydroxylating) flavoprotein subunit: AzCIB_2865.
- 2,4-Dimethylphenol => 4-Hydroxy-3-methylbenzaldehyde. 2,4-Dimethylphenol + 4 Oxidized azurin + H2O <=> 4-Hydroxy-3-methylbenzaldehyde + 4 Reduced azurin + 4 H+ (R11194, EC 1.17.9.1). Catalysed by 4-cresol dehydrogenase (hydroxylating) flavoprotein subunit: AzCIB_2865.

Modules complete in this genome
- Toluene degradation, anaerobic, toluene => benzoyl-CoA (M00418)
